De Novo Triacylglycerol Biosynthesis TG(15:0/22:4(7Z,10Z,13Z,16Z)/20:0) (SMP0151658)

Organism: Bos taurus
Category: Metabolite Pathway / Metabolic
Propagated by homology from SMP0017409

Summary:
A triglyceride (TG, triacylglycerol, TAG, or triacylglyceride) is an ester derived from glycerol and three fatty acids. Triglycerides are the main constituents of body fat in humans and other animals, as well as vegetable fat. They are also present in the blood to enable the bidirectional transference of adipose fat and blood glucose from the liver, and are a major component of human skin oils. (Wikipedia) De novo biosynthesis of triglycerides is also known as the phosphatidic acid pathway, and it is mainly associated with the liver and adipose tissue. All membrane-localized enzymes are coloured dark green in the image. First, dihydroxyacetone phosphate (or glycerone phosphate) from glycolysis is used by the cytosolic enzyme glycerol-3-phosphate dehydrogenase [NAD(+)] to synthesize sn-glycerol 3-phosphate. Second, the mitochondrial outer membrane enzyme glycerol-3-phosphate acyltransferase esterifies an acyl-group to the sn-1 position of sn-glycerol 3-phosphate to form 1-acyl-sn-glycerol 3-phosphate (lysophosphatidic acid or LPA). The next three steps are localized to the endoplasmic reticulum membrane. The enzyme 1-acyl-sn-glycerol-3-phosphate acyltransferase converts LPA into phosphatidic acid (1,2-diacyl-sn-glycerol 3-phosphate) by esterifying an acyl-group to the sn-2 position of the glycerol backbone. Next, magnesium-dependent phosphatidate phosphatase catalyzes the conversion of phosphatidic acid into diacylglycerol. Last, the enzyme diacylglycerol O-acyltransferase synthesizes triacylglycerol from diacylglycerol and a fatty acyl-CoA.

Proteins:
Glycerol-3-phosphate dehydrogenase [NAD(+)], cytoplasmic (GPD1, Q5EA88)

Metabolites:
Adrenoyl-CoA; Coenzyme A; DG(15:0/22:4(7Z,10Z,13Z,16Z)/0:0); Dihydroxyacetone phosphate; Eicosanoyl-CoA; Glycerol 3-phosphate; Hydrogen Ion; LysoPA(15:0/0:0); NAD; NADH; PA(15:0/22:4(7Z,10Z,13Z,16Z)); Pentadecanoyl-CoA; Phosphate; TG(15:0/22:4(7Z,10Z,13Z,16Z)/20:0); Water

Reactions among these elements:
1. Dihydroxyacetone phosphate + NADH => Glycerol 3-phosphate + NAD; catalyst: Glycerol-3-phosphate dehydrogenase [NAD(+)], cytoplasmic (GPD1)
2. Pentadecanoyl-CoA + Glycerol 3-phosphate => Coenzyme A + LysoPA(15:0/0:0); catalyst: Glycerol-3-phosphate acyltransferase (GNPAT), glycerol-3-phosphate acyltransferase
3. LysoPA(15:0/0:0) + Adrenoyl-CoA => Coenzyme A + PA(15:0/22:4(7Z,10Z,13Z,16Z)); catalyst: 1-Acyl-sn-glycerol-3-phosphate acyltransferase (AGPAT1)
4. PA(15:0/22:4(7Z,10Z,13Z,16Z)) + Water => DG(15:0/22:4(7Z,10Z,13Z,16Z)/0:0) + Phosphate; catalyst: Phosphatidate phosphatase
5. DG(15:0/22:4(7Z,10Z,13Z,16Z)/0:0) + Eicosanoyl-CoA => TG(15:0/22:4(7Z,10Z,13Z,16Z)/20:0) + Coenzyme A; catalyst: Diacylglycerol O-acyltransferase

References:
PMID 16305752, PMID 16276094, PMID 11860120, PMID 19393038, PMID 11827942, PMID 12077321